A KEGG organism pathway
Organism: Bacillus subtilis subsp. subtilis AG1839 (Prokaryotes > Bacteria > Bacilli > Bacillus)
The steps and any description are KEGG's general ones. This genome's genes are matched to them by orthology.

[Reaction sequence 1]
1. D-Glucose 1-phosphate => dTDP-glucose. dTTP + D-Glucose 1-phosphate <=> Diphosphate + dTDP-glucose (R02328, EC 2.7.7.24). Catalysed by glucose-1-phosphate thymidylyltransferase: spsI (BSUB_04020).
2. dTDP-glucose => dTDP-4-oxo-6-deoxy-D-glucose. dTDP-glucose <=> dTDP-4-oxo-6-deoxy-D-glucose + H2O (R06513, EC 4.2.1.46). Catalysed by dTDP-glucose 4,6-dehydratase: spsJ (BSUB_04019).
3. dTDP-4-oxo-6-deoxy-D-glucose <=> dTDP-4-dehydro-beta-L-rhamnose (R06514, EC 5.1.3.13). Catalysed by dTDP-4-dehydrorhamnose 3,5-epimerase: spsL (BSUB_04017).
4. dTDP-4-dehydro-beta-L-rhamnose => dTDP-L-rhamnose. dTDP-L-rhamnose + NADP+ <=> dTDP-4-dehydro-beta-L-rhamnose + NADPH + H+ (R02777, EC 1.1.1.133). Catalysed by dTDP-4-dehydrorhamnose reductase: spsK (BSUB_04018).

This pathway is Polyketide sugar unit biosynthesis - Bacillus subtilis subsp. subtilis AG1839.
KEGG pathway bsut00523
Class: Metabolism > Metabolism of terpenoids and polyketides

[Modules complete in this genome]
* dTDP-L-Rha biosynthesis, Glc-1P => dTDP-L-Rha (M00793)
